One subsystem of Tepidimicrobiaceae_MAG_02__testmultiplegenomes_RAST_fbamodel_SEED_model (TheMEMOLab/SalmonMicrobialGenomeAtlas_SMGA), a genome-scale metabolic model of an organism or community that the file does not name: 5 reactions and 11 genes.
The model file names no subsystems; reactions are grouped by the subsystem or pathway that their identifiers have in BiGG, VMH, KEGG or MetaCyc, so a group may be only a fragment of its pathway.

1. 5-Amino-2-oxopentanoate:2-oxoglutarate aminotransferase, EC 2.6.1.9
   2-Oxoglutarate + L-histidinol-phosphate <-> L-Glutamate + imidazole acetol-phosphate  (cytosol_0)
   Genes: Tepidimicrobiaceae_MAG_02__testmultiplegenomes.RAST.CDS.1678 and Tepidimicrobiaceae_MAG_02__testmultiplegenomes.RAST.CDS.1678

2. 5-Formiminotetrahydrofolate:L-glutamate N-formiminotransferase, EC 2.1.2.5
   L-Glutamate + 5-Formiminotetrahydrofolate <-> Tetrahydrofolate + N-Formimino-L-glutamate  (cytosol_0)
   Genes: (Tepidimicrobiaceae_MAG_02__testmultiplegenomes.RAST.CDS.282 or Tepidimicrobiaceae_MAG_02__testmultiplegenomes.RAST.CDS.306 or Tepidimicrobiaceae_MAG_02__testmultiplegenomes.RAST.CDS.276) or (Tepidimicrobiaceae_MAG_02__testmultiplegenomes.RAST.CDS.306 or Tepidimicrobiaceae_MAG_02__testmultiplegenomes.RAST.CDS.276 or Tepidimicrobiaceae_MAG_02__testmultiplegenomes.RAST.CDS.282)

3. L histidine ammonia lyase urocanate forming, EC 4.3.1.3
   L-Histidine -> NH3 + Urocanate  (cytosol_0)
   Genes: Tepidimicrobiaceae_MAG_02__testmultiplegenomes.RAST.CDS.1656 or Tepidimicrobiaceae_MAG_02__testmultiplegenomes.RAST.CDS.2175

4. 4,5-Dihydro-4-oxo-5-imidazolepropanoate hydro-lyase, EC 4.2.1.49
   H+ + 4-Imidazolone-5-propanoate <-> H2O + Urocanate  (cytosol_0)
   Genes: Tepidimicrobiaceae_MAG_02__testmultiplegenomes.RAST.CDS.2173 or Tepidimicrobiaceae_MAG_02__testmultiplegenomes.RAST.CDS.1655 or Tepidimicrobiaceae_MAG_02__testmultiplegenomes.RAST.CDS.2174

5. 4-imidazolone-5-propanoate amidohydrolase, EC 3.5.2.7
   H2O + H+ + 4-Imidazolone-5-propanoate -> N-Formimino-L-glutamate  (cytosol_0)
   Genes: Tepidimicrobiaceae_MAG_02__testmultiplegenomes.RAST.CDS.1287 or Tepidimicrobiaceae_MAG_02__testmultiplegenomes.RAST.CDS.281

Genes: Tepidimicrobiaceae_MAG_02__testmultiplegenomes.RAST.CDS.1678, Tepidimicrobiaceae_MAG_02__testmultiplegenomes.RAST.CDS.1656, Tepidimicrobiaceae_MAG_02__testmultiplegenomes.RAST.CDS.2175, Tepidimicrobiaceae_MAG_02__testmultiplegenomes.RAST.CDS.1287, Tepidimicrobiaceae_MAG_02__testmultiplegenomes.RAST.CDS.281, Tepidimicrobiaceae_MAG_02__testmultiplegenomes.RAST.CDS.2173, Tepidimicrobiaceae_MAG_02__testmultiplegenomes.RAST.CDS.1655, Tepidimicrobiaceae_MAG_02__testmultiplegenomes.RAST.CDS.2174, Tepidimicrobiaceae_MAG_02__testmultiplegenomes.RAST.CDS.282, Tepidimicrobiaceae_MAG_02__testmultiplegenomes.RAST.CDS.306, Tepidimicrobiaceae_MAG_02__testmultiplegenomes.RAST.CDS.276

Subsystem: Histidine metabolism